Reactions with no subsystem in Staphylococcus aureus subsp aureus M1015
Subsystem of AGORA2 Staphylococcus aureus subsp aureus M1015, a genome-scale metabolic model of Staphylococcus aureus subsp aureus M1015, version 2.01. It holds 13 reactions and 19 genes.

1. ATP synthase (four protons for one ATP) (ATPS4), EC 3.6.3.14
   ADP [cytosol] + 4 H+ [extracellular space] + phosphate [cytosol] → ATP [cytosol] + H2O [cytosol] + 3 H+ [cytosol]
   Genes: unknown gene and SAVG_RS13495 and SAVG_RS13490 and SAVG_RS13505 and SAVG_RS13500 and unknown gene and SAVG_RS13510 and unknown genes
   MetaNetX MNXR81785

2. cytochrome oxidase bd (ubiquinol-8: 2 protons) (CYTBD), EC 1.10.3.14
   2 H+ [cytosol] + 0.5 O2 [cytosol] + Ubiquinol-8 [cytosol] → H2O [cytosol] + 2 H+ [extracellular space] + Ubiquinone-8 [cytosol]
   Genes: 585156.3.552.peg or 585156.3.553.peg
   MetaNetX MNXR55178

3. hydrogenase (ubiquinone-8: 2 protons) (HYD1), EC 1.12.99.6
   Hydrogen [cytosol] + 2 H+ [cytosol] + Ubiquinone-8 [cytosol] → 2 H+ [extracellular space] + Ubiquinol-8 [cytosol]
   Genes: unknown gene and SAVG_RS08125 and unknown genes
   MetaNetX MNXR69266

4. NADH dehydrogenase (ubiquinone-8 ) (NADH5), EC 1.6.5.3
   H+ + NADH + Ubiquinone-8 → NAD+ + Ubiquinol-8  (cytosol)
   Genes: (SAVG_RS07390 or SAVG_RS07405) or SAVG_RS18230
   MetaNetX MNXR83430

5. Nitrate reductase (Ubiquinol-8) (NO3R1), EC 1.7.99.4
   2 H+ [cytosol] + Nitrate [cytosol] + Ubiquinol-8 [cytosol] → H2O [cytosol] + 2 H+ [extracellular space] + Nitrite [cytosol] + Ubiquinone-8 [cytosol]
   Genes: 585156.3.2075_3.peg or 585156.3.2076_4.peg or 585156.3.2077_2.peg or 585156.3.2078_1.peg
   MetaNetX MNXR55771

6. Cytochrome oxidase, proton pump (Menaquinol) (CYOmq), EC 1.10.3.12
   4 H+ [cytosol] + Menaquinol 8 [cytosol] + 0.5 O2 [cytosol] → H2O [cytosol] + 4 H+ [extracellular space] + Menaquinone 8 [cytosol]
   Genes: 585156.3.524_10.peg or 585156.3.525_9.peg or 585156.3.526_11.peg or 585156.3.527_12.peg

7. NADH dehydrogenase (menaquinone-8 & 0 protons) (NADH10), EC 1.6.5.3
   H+ + Menaquinone 8 + NADH → Menaquinol 8 + NAD+  (cytosol)
   Genes: (SAVG_RS07390 or SAVG_RS07405) or SAVG_RS18230
   MetaNetX MNXR83428

8. cytochrome oxidase bd (menaquinol-8: 2 protons) (CYTBD2), EC 1.10.3.12
   2 H+ [cytosol] + Menaquinol 8 [cytosol] + 0.5 O2 [cytosol] → H2O [cytosol] + 2 H+ [extracellular space] + Menaquinone 8 [cytosol]
   Genes: 585156.3.552.peg or 585156.3.553.peg
   MetaNetX MNXR68616

9. bio1
   0.0079397 10-Formyltetrahydrofolate + 0.0079397 2-Demethylmenaquinone 8 + 0.0079397 5-Methyltetrahydrofolate + 0.0079397 acyl carrier protein + 0.0018061 Peptidoglycan polymer (n subunits) + 0.0079397 Adenosylcobalamin + 0.0018061 Anteisoheptadecanoyllipoteichoic acid (n=24), linked, unsubstituted + 0.0018061 Anteisoheptadecanoyllipoteichoic acid (n=24), linked, N-acetyl-D-glucosamine + 0.0018061 Anteisoheptadecanoyllipoteichoic acid (n=24), linked, D-alanine substituted + 0.0018061 Anteisoheptadecanoyllipoteichoic acid (n=24), linked, glucose substituted + 0.26756 L-alanine + 0.0079397 S-Adenosyl-L-methionine + 0.1934 L-arginine + 0.14833 L-asparagine + 0.14833 L-aspartate + 41.2914 ATP + 0.0079397 calcium(2+) + 0.0079397 Chloride + 0.0085871 cardiolipin (tetraoctadecanoyl, n-C18:0) + 0.0085871 cardiolipin (14-methyl-hexadecanoyl, anteiso-C17) + 0.0085871 cardiolipin (15-methyl-hexadecanoyl, iso-C17) + 0.0079397 CoA + 0.0079397 Co2+ + 0.026124 CTP + 0.0079397 Cu2+ + 0.056954 L-cysteine + 0.017928 dATP + 0.0089504 dCTP + 0.0089504 dGTP + DNA replication + 0.017928 dTTP + 0.0079397 FAD + 0.0079397 Fe2+ + 0.0079397 Fe3+ + 0.261 L-glutamine + 0.261 L-glutamate + 0.40933 Glycine + 0.0018061 glycerol teichoic acid (n=45), linked, unsubstituted + 0.0018061 glycerol teichoic acid (n=45), linked, D-ala substituted + 0.0018061 glycerol teichoic acid (n=45), linked, glucose substituted + 0.0079397 Reduced glutathione + 0.042403 GTP + 41.257 H+ + 0.081948 L-histidine + 0.0018061 Isoheptadecanoyllipoteichoic acid (n=24), linked, unsubstituted + 0.0018061 Isoheptadecanoyllipoteichoic acid (n=24), linked, N-acetyl-D-glucosamine + 0.0018061 Isoheptadecanoyllipoteichoic acid (n=24), linked, D-alanine substituted + 0.0018061 Isoheptadecanoyllipoteichoic acid (n=24), linked, glucose substituted + 0.27043 L-isoleucine + 0.0079397 potassium + 0.34746 L-leucine + 0.3237 L-lysine + 0.1135 L-methionine + 0.0079397 magnesium + 0.0079397 Mn2+ + 0.0079397 Menaquinone 8 + 0.0079397 NAD+ + 0.0079397 NADP+ + 0.0085871 phosphatidylethanolamine (dioctadecanoyl, n-C18:0) + 0.0085871 Phosphatidylethanolamine (14-methyl-hexadecanoyl, anteiso-C17) + 0.0085871 Phosphatidylethanolamine (15-methyl-hexadecanoyl, iso-C17) + 0.0085871 Phosphatidylglycerol (dioctadecanoyl, n-C18:0) + 0.0085871 Phosphatidylglycerol (14-methyl-hexadecanoyl, anteiso-C17) + 0.0085871 Phosphatidylglycerol (15-methyl-hexadecanoyl, iso-C17) + 0.17619 L-phenylalanine + 0.0079397 Protoheme + 0.16103 L-proline + Protein biosynthesis + 0.0079397 Putrescine + 0.0079397 Pyridoxal 5-phosphate + 0.0079397 Ubiquinone-8 + 0.0079397 Riboflavin + RNA transcription + 0.21675 L-serine + 0.0079397 Siroheme + 0.0079397 sulfate + 0.0079397 Spermidine + 0.0018061 Stearoyllipoteichoic acid (n=24), linked, unsubstituted + 0.0018061 Stearoyllipoteichoic acid (n=24), linked, N-acetyl-D-glucosamine + 0.0018061 Stearoyllipoteichoic acid (n=24), linked, D-alanine substituted + 0.0018061 Stearoyllipoteichoic acid (n=24), linked, glucose substituted + 0.0018061 minor teichoic acid (acetylgalactosamine glucose phosphate, n=30) + 0.001806 teichuronic acid (GlcA + GalNac, 45 repeating unit) + 0.0079397 5,6,7,8-Tetrahydrofolate + 0.0079397 Thiamine diphosphate + 0.18684 L-threonine + 0.054496 L-tryptophan + 0.11104 L-tyrosine + 0.0018061 Undecaprenyl diphosphate + 0.001806 UDP-D-glucuronate + 0.028225 UTP + 0.30772 L-valine + 0.0079397 Zinc → 0.0072242 Peptidoglycan polymer (n-1 subunits) + 41.257 ADP + 0.0079397 apoprotein + Produced biomass + 0.0079397 Cobinamide + 0.0079397 5,6-Dimethylbenzimidazole + 45.354 H2O + 41.2491 phosphate + 0.1849 Diphosphate  (cytosol)

10. Nitrate reductase (Menaquinol-8) (NO3R2), EC 1.7.99.4
   2 H+ [cytosol] + Menaquinol 8 [cytosol] + Nitrate [cytosol] → H2O [cytosol] + 2 H+ [extracellular space] + Menaquinone 8 [cytosol] + Nitrite [cytosol]
   Genes: 585156.3.2075_3.peg or 585156.3.2076_4.peg or 585156.3.2077_2.peg or 585156.3.2078_1.peg
   MetaNetX MNXR69545

11. Trimethylamine N-oxide reductase (menaquinol 8) (TMAOR1), EC 1.6.6.9
   H+ + Menaquinol 8 + Trimethylamine N-oxide → H2O + Menaquinone 8 + trimethylamine  (cytosol)
   MetaNetX MNXR26708

12. NADH dehydrogenase (demethylmenaquinone-8 & 0 protons) (NADH9), EC 1.6.5.3
   2-Demethylmenaquinone 8 + H+ + NADH → 2-Demethylmenaquinol 8 + NAD+  (cytosol)
   Genes: (SAVG_RS07405 or SAVG_RS07390) or SAVG_RS18230
   MetaNetX MNXR26765

13. Trimethylamine N-oxide reductase (demethylmenaquinol 8) (TMAOR2), EC 1.6.6.9
   2-Demethylmenaquinol 8 + H+ + Trimethylamine N-oxide → 2-Demethylmenaquinone 8 + H2O + trimethylamine  (cytosol)
   MetaNetX MNXR26771